Transport in Bacteroides cellulosilyticus DSM 14838
Subsystem of . (ModelSEED/MicrobiomeNotebooks), a genome-scale metabolic model of Bacteroides cellulosilyticus DSM 14838. It holds 85 reactions and 99 genes.
The model file names no subsystems; reactions are grouped by the subsystem or pathway that their identifiers have in BiGG, VMH, KEGG or MetaCyc, so a group may be only a fragment of its pathway.

- H+ [extracellular] + Adenosine [extracellular] <-> H+ [cytosol] + Adenosine [cytosol]. ADNt2r, encoded by EHKDKA_12915.
- H+ [extracellular] + Fumarate [extracellular] <-> H+ [cytosol] + Fumarate [cytosol]. Transport of dicarboxylates, extracellular (EC 2.A.56.-.-), encoded by EHKDKA_21430.
- Urea [extracellular] <-> Urea [cytosol]. Urea transport via facilitate diffusion, encoded by EHKDKA_01755.
- Succinate [extracellular] + H+ [extracellular] <-> Succinate [cytosol] + H+ [cytosol]. Transport of succinate, extracellular (EC 2.A.56.-.-), encoded by EHKDKA_21430.
- H2O [cytosol] + ATP [cytosol] + Pb [cytosol] -> ADP [cytosol] + Phosphate [cytosol] + H+ [cytosol] + Pb [extracellular]. Lead (Pb+2) ABC transporter, encoded by EHKDKA_15140 or EHKDKA_20835.
- PPi [cytosol] + H+ [cytosol] -> PPi [extracellular] + H+ [extracellular]. phosphate ABC transporter permease protein, encoded by EHKDKA_23805 or EHKDKA_24825.
- H2O [cytosol] + ATP [cytosol] + Cd2+ [cytosol] -> ADP [cytosol] + Phosphate [cytosol] + H+ [cytosol] + Cd2+ [extracellular]. Cadmium-translocating P-type ATPase (EC 3.6.3.3, 3.6.3.46, 3.A.3.-.-), encoded by EHKDKA_15140 or EHKDKA_20835.
- H+ [extracellular] + K+ [extracellular] + Cd2+ [cytosol] <-> H+ [cytosol] + K+ [cytosol] + Cd2+ [extracellular]. cadminum transport out via antiport, encoded by EHKDKA_24880.
- H+ [extracellular] + Inosine [extracellular] <-> H+ [cytosol] + Inosine [cytosol]. INSt2r, encoded by EHKDKA_12915.
- H+ [extracellular] + Cytidine [extracellular] <-> H+ [cytosol] + Cytidine [cytosol]. Transport of cytidine, extracellular, encoded by EHKDKA_12915.
- H+ [extracellular] + Thymidine [extracellular] <-> H+ [cytosol] + Thymidine [cytosol]. Transport of thymidine, extracellular, encoded by EHKDKA_12915.
- H+ [extracellular] + chromate [cytosol] <-> H+ [cytosol] + chromate [extracellular]. chromate transport out via proton antiport (EC 2.A.51.-.-), encoded by EHKDKA_24155 or EHKDKA_24160.
- NH3 [extracellular] <-> NH3 [cytosol]. Ammonia transport via diffusion, encoded by EHKDKA_17935.
- H+ [extracellular] + K+ [extracellular] <-> H+ [cytosol] + K+ [cytosol]. potassium irreversible transport via proton symporter (EC 2.A.37.-.-), encoded by EHKDKA_11425 or EHKDKA_11430.
- H2O [cytosol] + ATP [cytosol] + Phosphate [extracellular] -> ADP [cytosol] + 2 Phosphate [cytosol] + H+ [cytosol]. phosphate-transporting ATPase (EC 3.6.3.27, 3.A.1.7.-, 7.3.2.1), encoded by (EHKDKA_17085 and EHKDKA_17080 and EHKDKA_17090 and EHKDKA_17075) or EHKDKA_01530 or EHKDKA_02060 or EHKDKA_02070 or EHKDKA_08990 or EHKDKA_09290 or EHKDKA_09450 or EHKDKA_11340 or EHKDKA_11345 or EHKDKA_12895 or EHKDKA_13160 or EHKDKA_15710 or EHKDKA_15715 or EHKDKA_18650 or EHKDKA_20925 or EHKDKA_21315 or EHKDKA_25140.
- H2O [cytosol] + ATP [cytosol] + L-Methionine [extracellular] -> ADP [cytosol] + Phosphate [cytosol] + L-Methionine [cytosol] + H+ [cytosol]. nonpolar-amino-acid-transporting ATPase (EC 3.6.3.22), encoded by EHKDKA_16340.
- H+ [extracellular] + Deoxyadenosine [extracellular] <-> H+ [cytosol] + Deoxyadenosine [cytosol]. Transport of deoxyadenosine, extracellular, encoded by EHKDKA_12915 or EHKDKA_12915.
- H+ [extracellular] + Uridine [extracellular] <-> H+ [cytosol] + Uridine [cytosol]. Uridine permease, encoded by EHKDKA_12915.
- H+ [extracellular] + Deoxycytidine [extracellular] <-> H+ [cytosol] + Deoxycytidine [cytosol]. Transport of deoxycytidine, extracellular, encoded by EHKDKA_12915.
- H2O [cytosol] + ATP [cytosol] + Spermidine [extracellular] -> ADP [cytosol] + Phosphate [cytosol] + H+ [cytosol] + Spermidine [cytosol]. spermidine transport via ABC system (EC 3.6.3.31), encoded by EHKDKA_17980 and EHKDKA_17975 and EHKDKA_17970 and EHKDKA_17965 and EHKDKA_17980.
- H+ [extracellular] + Xylose [extracellular] <-> H+ [cytosol] + Xylose [cytosol]. D-xylose transport in via proton symport, encoded by EHKDKA_19000 or EHKDKA_21795.
- H2O [cytosol] + ATP [cytosol] + Putrescine [extracellular] -> ADP [cytosol] + Phosphate [cytosol] + H+ [cytosol] + Putrescine [cytosol]. putrescine transport via ABC system (EC 3.6.3.31), encoded by EHKDKA_17980 and EHKDKA_17975 and EHKDKA_17970 and EHKDKA_17965 and EHKDKA_17980.
- H+ [extracellular] + Glucuronate [extracellular] <-> H+ [cytosol] + Glucuronate [cytosol]. D-glucuronate transport via proton symport, reversible (EC 2.A.1.14.-), encoded by EHKDKA_11485.
- NADH [cytosol] + 4.5 H+ [cytosol] + Ubiquinone-8 [cytosol] -> NAD [cytosol] + 3.5 H+ [extracellular] + Ubiquinol-8 [cytosol]. NADH dehydrogenase (ubiquinone-8 & 3.5 protons) (EC 1.6.5.3), encoded by EHKDKA_11405 and EHKDKA_11370 and EHKDKA_11375 and EHKDKA_11390 and EHKDKA_11410 and EHKDKA_11385 and EHKDKA_11400 and EHKDKA_11380 and EHKDKA_11395 and EHKDKA_11415 and EHKDKA_11405.
- H+ [extracellular] + D-Galacturonate [extracellular] <-> H+ [cytosol] + D-Galacturonate [cytosol]. D-galacturonate transport via proton symport, reversible (EC 2.A.1.14.-), encoded by EHKDKA_11485.
- H+ [extracellular] + Galactose [extracellular] <-> H+ [cytosol] + Galactose [cytosol]. D-galactose transport in via proton symport, encoded by EHKDKA_16295.
- Phosphate [cytosol] + H+ [cytosol] -> Phosphate [extracellular] + H+ [extracellular]. Inorganic phosphate transporter (EC 2.A.20.-.-), encoded by EHKDKA_23805 or EHKDKA_24825.
- H+ [cytosol] + Na+ [extracellular] <-> H+ [extracellular] + Na+ [cytosol]. Proton sodium antiport, encoded by EHKDKA_20545 or EHKDKA_02820 or EHKDKA_18240 or EHKDKA_23320 or EHKDKA_20545 or EHKDKA_23320.
- H2O [cytosol] + ATP [cytosol] + Phosphonate [extracellular] -> ADP [cytosol] + Phosphate [cytosol] + H+ [cytosol] + Phosphonate [cytosol]. phosphonate-transporting ATPase (EC 3.6.3.28, 7.3.2.2), encoded by EHKDKA_16910 or EHKDKA_18580 or EHKDKA_19335 or EHKDKA_19565.
- Mn2+ [extracellular] + H+ [extracellular] -> Mn2+ [cytosol] + H+ [cytosol]. manganese transport in via proton symport (EC 2.A.55.-.-), encoded by EHKDKA_20590.
- H+ [extracellular] + Guanosine [extracellular] <-> H+ [cytosol] + Guanosine [cytosol]. Guanosine ion-coupled transport, encoded by EHKDKA_12915.
- H+ [extracellular] + D-Malate [extracellular] <-> H+ [cytosol] + D-Malate [cytosol]. D-malate transport in via proton symport, encoded by EHKDKA_21430.
- Phosphate [extracellular] + 3 Na+ [extracellular] -> Phosphate [cytosol] + 3 Na+ [cytosol]. phosphate transport in/out via three Na+ symporter (EC 2.A.58.-.-), encoded by EHKDKA_07950.
- L-Glutamate [extracellular] + H+ [extracellular] <-> L-Glutamate [cytosol] + H+ [cytosol]. GLUt2, encoded by EHKDKA_19685.
- Mg [cytosol] <-> Mg [extracellular]. magnesium transport in/out via permease (no H+) (EC 1.A.35.-.-), encoded by EHKDKA_10975.
- H+ [extracellular] + L-Fucose [extracellular] <-> H+ [cytosol] + L-Fucose [cytosol]. L-fucose transport via proton symport, encoded by EHKDKA_14920 or EHKDKA_18070.
- Sulfate [extracellular] + H+ [extracellular] <-> Sulfate [cytosol] + H+ [cytosol]. sulfate transport in via proton symport (EC 2.A.53.-.-), encoded by EHKDKA_05785.
- 4 Sulfate [cytosol] + 20 H+ [extracellular] + 7 Cytochrome c2+ [cytosol] -> 10 H2O [cytosol] + Tetrathionate [cytosol] + 7 Cytochrome c3+ [cytosol]. Tetrathionate oxidase, cytochrome-c reducing, no gene assigned.
- H+ [extracellular] + Tetrathionate [extracellular] <-> H+ [cytosol] + Tetrathionate [cytosol]. Tetrathionate transport in via proton symport, no gene assigned.
- H2O [cytosol] + ATP [cytosol] + BIOT [extracellular] -> ADP [cytosol] + Phosphate [cytosol] + H+ [cytosol] + BIOT [cytosol]. Biotin ABC transporter, encoded by EHKDKA_01220.
- H2O [cytosol] + ATP [cytosol] + Vitamin B12 [extracellular] -> ADP [cytosol] + Phosphate [cytosol] + H+ [cytosol] + Vitamin B12 [cytosol]. Vitamin ABC transport, encoded by (EHKDKA_19800 or EHKDKA_25140) and (EHKDKA_19810 or EHKDKA_25130) and (EHKDKA_19805 or EHKDKA_25135).
- K+ [cytosol] -> K+ [extracellular]. Potassium uptake (EC 1.A.1.-.-), encoded by EHKDKA_09760.
- H+ [extracellular] + L-Rhamnose [extracellular] <-> H+ [cytosol] + L-Rhamnose [cytosol]. L-rhamnose transport via proton symport, encoded by EHKDKA_02230.
- L-Lysine [cytosol] + H+ [extracellular] -> L-Lysine [extracellular] + H+ [cytosol]. L-lysine transport out via proton antiport reversible, encoded by EHKDKA_24140 or EHKDKA_03750 or EHKDKA_03755 or EHKDKA_12490.
- H+ [extracellular] + Adenine [extracellular] <-> H+ [cytosol] + Adenine [cytosol]. adenine transport in via proton symport, encoded by EHKDKA_12915.
- H2O [cytosol] + ATP [cytosol] + Calomide [extracellular] -> ADP [cytosol] + Phosphate [cytosol] + H+ [cytosol] + Calomide [cytosol]. Adenosylcobalamin transport via ABC system (periplasm) (EC 3.6.3.33), encoded by (EHKDKA_19800 or EHKDKA_25140) and (EHKDKA_19810 or EHKDKA_25130) and (EHKDKA_19805 or EHKDKA_25135).
- H+ [extracellular] + Deoxyuridine [extracellular] <-> H+ [cytosol] + Deoxyuridine [cytosol]. deoxyuridine transport in via proton symport (periplasm), encoded by EHKDKA_12915.
- H2O [cytosol] + ATP [cytosol] + K+ [extracellular] -> ADP [cytosol] + Phosphate [cytosol] + H+ [cytosol] + K+ [cytosol]. K(+)-importing ATPase (EC 3.6.3.10, 3.6.3.12, 7.2.2.d), encoded by EHKDKA_01875 and EHKDKA_01870 and EHKDKA_01880.
- H2O [cytosol] + ATP [cytosol] + Cbl [extracellular] -> ADP [cytosol] + Phosphate [cytosol] + H+ [cytosol] + Cbl [cytosol]. Cob(1)alamin transport via ABC system (periplasm) (EC 3.6.3.33), encoded by EHKDKA_25120 and (EHKDKA_19800 or EHKDKA_25140) and (EHKDKA_19810 or EHKDKA_25130) and (EHKDKA_19805 or EHKDKA_25135).
- H+ [extracellular] + Deoxyinosine [extracellular] <-> H+ [cytosol] + Deoxyinosine [cytosol]. deoxyinosine transport in via proton symport (periplasm), encoded by EHKDKA_12915.
- H+ [extracellular] + Deoxyguanosine [extracellular] <-> H+ [cytosol] + Deoxyguanosine [cytosol]. deoxyguanosine transport in via proton symport (periplasm), encoded by EHKDKA_12915.
- 2 H+ [cytosol] + H2 [cytosol] + Ubiquinone-8 [cytosol] -> 2 H+ [extracellular] + Ubiquinol-8 [cytosol]. hydrogenase (ubiquinone-8: 2 protons) (periplasm) (EC 1.18.99.1), encoded by EHKDKA_21295.
- H+ [extracellular] + Nitrate [cytosol] + Ubiquinol-8 [cytosol] -> H2O [cytosol] + Nitrite [cytosol] + Ubiquinone-8 [cytosol]. Nitrate reductase (Ubiquinol-8) (periplasm) (EC 1.7.99.4), encoded by EHKDKA_14820.
- H+ [cytosol] + 2 Cl- [extracellular] <-> H+ [extracellular] + 2 Cl- [cytosol]. Chloride/proton antiport, encoded by EHKDKA_14750.
- Cl- [extracellular] -> Cl- [cytosol]. chloride (Cl-1) transport via diffusion (extracellular to periplasm), encoded by EHKDKA_00710.
- H2O [cytosol] + ATP [cytosol] + Hg2+ [cytosol] -> ADP [cytosol] + Phosphate [cytosol] + H+ [cytosol] + Hg2+ [extracellular]. Mercury (Hg+2) ABC transporter (periplasm), encoded by EHKDKA_15140 or EHKDKA_20835.
- 2 H+ [cytosol] + 3 Na+ [cytosol] + 2 Reducedferredoxin [cytosol] + Methanophenazine [cytosol] <-> 2 H+ [extracellular] + 3 Na+ [extracellular] + 2 Oxidizedferredoxin [cytosol] + Dihydromethanophenazine [cytosol]. rxa45615_c, encoded by EHKDKA_20765 or EHKDKA_20770 or EHKDKA_20780 or EHKDKA_20760 or EHKDKA_20785 or EHKDKA_20775.
- Pyruvate [extracellular] + H+ [extracellular] <-> Pyruvate [cytosol] + H+ [cytosol]. pyruvate reversible transport via proton symport, no gene assigned.
- H2O [extracellular] <-> H2O [cytosol]. H2Ot5, no gene assigned.
- Acetate [extracellular] + H+ [extracellular] <-> Acetate [cytosol] + H+ [cytosol]. acetate reversible transport via proton symport (EC 2.A.1.13.-), no gene assigned.
- H2O [cytosol] + ATP [cytosol] + fe3 [extracellular] -> ADP [cytosol] + Phosphate [cytosol] + H+ [cytosol] + fe3 [cytosol]. ATP phosphohydrolase (ferric-ion-transporting) (EC 3.6.3.30, 7.2.2.e), no gene assigned.
- O2 [extracellular] -> O2 [cytosol]. O2 transport via diffusion, no gene assigned.
- Methanol [extracellular] <-> Methanol [cytosol]. Methanol diffusion, no gene assigned.
- CO2 [extracellular] <-> CO2 [cytosol]. CO2 transporter via diffusion, no gene assigned.
- Ethanol [cytosol] <-> Ethanol [extracellular]. ethanol transport via diffusion (extracellular to periplasm), no gene assigned.
- n-Butanol [cytosol] <-> n-Butanol [extracellular]. TrnRxn_cpd03662, no gene assigned.
- Acetaldehyde [cytosol] <-> Acetaldehyde [extracellular]. acetaldehyde transport via diffusion (extracellular to periplasm), no gene assigned.
- H2 [cytosol] <-> H2 [extracellular]. hydrogen transport via diffusion (extracellular to periplasm), no gene assigned.
- H+ [extracellular] + D-Lactate [extracellular] <-> H+ [cytosol] + D-Lactate [cytosol]. D-lactate transport via proton symport (periplasm), no gene assigned.
- (R)-1,2-Propanediol [cytosol] <-> (R)-1,2-Propanediol [extracellular]. (R)-Propane-1,2-diol transport via diffusion (extracellular to periplasm), no gene assigned.
- H2S [cytosol] <-> H2S [extracellular]. h2s transport (periplasm), no gene assigned.
- Sulfite [cytosol] <-> Sulfite [extracellular]. sulfite transport via diffusion (extracellular to periplasm), no gene assigned.
- H2S2O3 [cytosol] <-> H2S2O3 [extracellular]. thiosulfate transport via diffusion (extracellular to periplasm), no gene assigned.
- H+ [extracellular] + Melibiose [extracellular] -> H+ [cytosol] + Melibiose [cytosol]. melibiose transport in via symport, no gene assigned.
- H2O [cytosol] + ATP [cytosol] + Cu2+ [extracellular] -> ADP [cytosol] + Phosphate [cytosol] + Cu2+ [cytosol] + H+ [cytosol]. Copper transport via ABC system, encoded by EHKDKA_15140 or EHKDKA_20835.
- H2O [cytosol] + ATP [cytosol] + Cu2+ [cytosol] -> ADP [cytosol] + Phosphate [cytosol] + Cu2+ [extracellular] + H+ [cytosol]. Copper-transporting ATPase (EC 3.6.3.-, 3.6.3.4, 3.A.3.-.-), encoded by EHKDKA_15140 or EHKDKA_20835.
- H2O [cytosol] + ATP [cytosol] + Fe2+ [extracellular] -> ADP [cytosol] + Phosphate [cytosol] + H+ [cytosol] + Fe2+ [cytosol]. iron (II) transport via ABC system, encoded by EHKDKA_15255.
- Fe2+ [cytosol] <-> Fe2+ [extracellular]. iron (II) transport via diffusion (extracellular to periplasm), encoded by EHKDKA_15255 or EHKDKA_15255.
- H2O [cytosol] + ATP [cytosol] + Zn2+ [extracellular] -> ADP [cytosol] + Phosphate [cytosol] + Zn2+ [cytosol] + H+ [cytosol]. zinc transport via ABC system (EC 3.A.1.15.-, 7.2.2.s), encoded by EHKDKA_06390 and EHKDKA_06385 and EHKDKA_10565.
- Zn2+ [cytosol] + H+ [extracellular] + K+ [extracellular] <-> Zn2+ [extracellular] + H+ [cytosol] + K+ [cytosol]. ZN2t4, encoded by EHKDKA_24880.
- 0.5 O2 [cytosol] + 4 H+ [cytosol] + cytochrome-bd-red [cytosol] -> H2O [cytosol] + 2 H+ [extracellular] + cytochrome-bd-ox [cytosol]. cytochrome-bd oxidase (2 protons translocated), encoded by EHKDKA_21295 and EHKDKA_21290.
- Ubiquinol-8 [cytosol] + cytochrome-bd-ox [cytosol] -> 2 H+ [extracellular] + Ubiquinone-8 [cytosol] + cytochrome-bd-red [cytosol]. cytochrome-bd reductase (ubiquinol: 2 protons), encoded by EHKDKA_21295 and EHKDKA_21290.
- Menaquinol 8 [cytosol] + cytochrome-bd-ox [cytosol] -> 2 H+ [extracellular] + Menaquinone 8 [cytosol] + cytochrome-bd-red [cytosol]. cytochrome-bd reductase (menaquinol: 2 protons), encoded by EHKDKA_21295 and EHKDKA_21290.
- Formate [cytosol] + Oxalate [extracellular] <-> Formate [extracellular] + Oxalate [cytosol]. TRANS-RXN-213.ce, encoded by EHKDKA_13580.
- Formate [extracellular] + H+ [extracellular] <-> Formate [cytosol] + H+ [cytosol]. formate transport in via proton symport, no gene assigned.